Homologous recombination - Bacillus sp. LM 4-2
KEGG pathway balm03440
Organism: Bacillus sp. LM 4-2 (Prokaryotes > Bacteria > Bacilli > Bacillus)
Derived from the reference map by orthology, which does not show that the pathway is active here.
Class: Genetic Information Processing > Replication and repair

## Genes
- BsLM_2734: single-strand DNA-specific exonuclease [K07462; EC 3.1.-.-]
- BsLM_3651: single-strand DNA-binding protein [K03111]
- BsLM_4137: single-strand DNA-binding protein [K03111]
- BsLM_0004: recombination protein F [K03629]
- BsLM_2485: DNA repair protein RecO [K03584]
- BsLM_0024: recombination protein RecR [K06187]
- BsLM_1790: recombinase A [K03553]
- BsLM_2888: DNA polymerase I [K02335; EC 2.7.7.7]
- BsLM_2748: holliday junction DNA helicase RuvA [K03550]
- BsLM_2747: Holliday junction DNA helicase RuvB [K03551; EC 5.6.2.4]
- BsLM_1684: ATP-dependent DNA helicase [K03655; EC 5.6.2.4]
- BsLM_2719: hypothetical protein [K03581; EC 3.1.11.5]
- BsLM_2903: DNA polymerase III DnaE [K02337; EC 2.7.7.7]
- BsLM_1756: DNA polymerase III PolC [K03763; EC 2.7.7.7]
- BsLM_0002: DNA polymerase III subunit beta [K02338; EC 2.7.7.7]
- BsLM_0022: DNA polymerase III, subunits gamma and tau [K02343; EC 2.7.7.7]
- BsLM_2514: DNA polymerase III subunit delta [K02340; EC 2.7.7.7]
- BsLM_0035: DNA polymerase III delta' subunit [K02341; EC 2.7.7.7]
- BsLM_1669: primosome assembly protein PriA [K04066; EC 5.6.2.4]
